Path2Models BMID000000140309: Biosynthesis of unsaturated fatty acids
Organism: Buchnera aphidicola subsp. Acyrthosiphon pisum (strain 5A)
6 reactions and 5 genes.
The model assigns no subsystems; reactions are grouped by the KEGG pathway of their KEGG reaction, so a group may be only a fragment of its pathway. Arrows are two-way because the pipeline did not curate directions.

reaction | equation | compartment | EC | gene rule | PMID
MNXR1839_i: R07765 | H(+) + NADH(2-) + (2E)-Octadecenoyl-[acp] ⇌ Octadecanoyl-[acyl-carrier protein] + NAD(+) | intracellular | 1.3.1.93 | BUAP5A_260 | -
MNXR148_i: R07764 | H2O + (2E)-Octadecenoyl-[acp] ⇌ 3-Hydroxyoctadecanoyl-[acp] | intracellular | 4.2.1.134 | BUAP5A_233 | -
MNXR192_i: R07763 | H(+) + 3-Oxostearoyl-[acp] + NADPH ⇌ 3-Hydroxyoctadecanoyl-[acp] + NADP(+) | intracellular | 1.1.1.100 | BUAP5A_344 | -
MNXR60504_i: R07759 | H(+) + 3-oxooctadecanoyl-CoA(4-) + NADPH ⇌ 3-hydroxyoctadecanoyl-CoA(4-) + NADP(+) | intracellular | 1.1.1.-, 1.1.1.211, 1.1.1.330 | BUAP5A_344 | -
MNXR36453_i: R07762 | CO(2) + 3-Oxostearoyl-[acp] + holo-[acyl-carrier protein] ⇌ carboxyacetyl-[acyl-carrier protein] + palmitoyl-[acyl-carrier protein] | intracellular | 2.3.1.179, 2.3.1.199, 2.3.1.41 | BUAP5A_090 | -
MNXR1988_i: Palmitoyl-CoA hydrolase | H2O + palmitoyl-CoA ⇌ H(+) + palmitate + CoA | intracellular | 3.1.2.2, 3.1.2.22 | BUAP5A_269 | -